Aliivibrio_sp_A21_bc65_testmultiplegenomes (TheMEMOLab/SalmonMicrobialGenomeAtlas_SMGA): Thiamine metabolism
Organism: an organism or community that the file does not name
10 reactions and 9 genes.
The model file names no subsystems; reactions are grouped by the subsystem or pathway that their identifiers have in BiGG, VMH, KEGG or MetaCyc, so a group may be only a fragment of its pathway.

reaction | equation | compartment | EC | gene rule | PMID
Thiamin hydrolase | H2O + Thiamin -> H+ + 4-Amino-5-hydroxymethyl-2-methylpyrimidine + 4-Methyl-5-(2-hydroxyethyl)-thiazole | cytosol | 3.5.99.2 | Aliivibrio_sp._A21_bc65__testmultiplegenomes.RAST.CDS.4170 | -
ATP 4 amino 5 hydroxymethyl 2 methylpyrimidine 5 phosphotransferase | ATP + 4-Amino-5-hydroxymethyl-2-methylpyrimidine -> H+ + ADP + 4-Amino-2-methyl-5-phosphomethylpyrimidine | cytosol | 2.7.1.49 | Aliivibrio_sp._A21_bc65__testmultiplegenomes.RAST.CDS.4166 | -
ATP 4 amino 2 methyl 5 phosphomethylpyrimidine phosphotransferase | ATP + H+ + 4-Amino-2-methyl-5-phosphomethylpyrimidine -> ADP + 2-Methyl-4-amino-5-hydroxymethylpyrimidine diphosphate | cytosol | 2.7.4.7 | Aliivibrio_sp._A21_bc65__testmultiplegenomes.RAST.CDS.4166 | -
2 methyl 4 amino 5 hydroxymethylpyrimidine diphosphate 4 methyl 5 2 phosphoethyl thiazole 2 methyl 4 aminopyridine 5 methenyltransferase | 4-Methyl-5-(2-phosphoethyl)-thiazole + 2-Methyl-4-amino-5-hydroxymethylpyrimidine diphosphate -> Diphosphate + Thiamin monophosphate | cytosol | 2.5.1.3 | Aliivibrio_sp._A21_bc65__testmultiplegenomes.RAST.CDS.2217 or Aliivibrio_sp._A21_bc65__testmultiplegenomes.RAST.CDS.4172 | -
ATP thiamin phosphate phosphotransferase | ATP + H+ + Thiamin monophosphate -> ADP + Thiamine diphosphate | cytosol | 2.7.4.16 | Aliivibrio_sp._A21_bc65__testmultiplegenomes.RAST.CDS.1450 | -
thiamine phosphate diphosphorylase | 2 H+ + 2-Methyl-4-amino-5-hydroxymethylpyrimidine diphosphate + 2-(2-Carboxy-4-methylthiazol-5-yl)ethyl phosphate -> Diphosphate + CO2 + Thiamin monophosphate | cytosol | 2.5.1.3 | Aliivibrio_sp._A21_bc65__testmultiplegenomes.RAST.CDS.2217 or Aliivibrio_sp._A21_bc65__testmultiplegenomes.RAST.CDS.4172 | -
thiC gene name | S-Adenosyl-L-methionine + 5-amino-1-(5-phospho-D-ribosyl)imidazole <-> H+ + L-Methionine + Formate + 4-Amino-2-methyl-5-phosphomethylpyrimidine + 5'-Deoxyadenosine + Carbon monoxide | cytosol | 4.1.99.17 | Aliivibrio_sp._A21_bc65__testmultiplegenomes.RAST.CDS.2218 | -
ATP 4 methyl 5 2 hydroxyethyl thiazole 2 phosphotransferase | ATP + 4-Methyl-5-(2-hydroxyethyl)-thiazole -> H+ + ADP + 4-Methyl-5-(2-phosphoethyl)-thiazole | cytosol | 2.7.1.50 | Aliivibrio_sp._A21_bc65__testmultiplegenomes.RAST.CDS.4171 | -
ATP thiamine phosphotransferase | ATP + Thiamin -> H+ + ADP + Thiamin monophosphate | cytosol | 2.7.1.89 | Aliivibrio_sp._A21_bc65__testmultiplegenomes.RAST.CDS.997 | -
1 Deoxy D xylulose 5 phosphate pyruvate lyase carboxylating | H+ + Pyruvate + Glyceraldehyde 3-phosphate -> CO2 + 1-deoxy-D-xylulose 5-phosphate | cytosol | 2.2.1.7 | Aliivibrio_sp._A21_bc65__testmultiplegenomes.RAST.CDS.1444 | -

Genes: Aliivibrio_sp._A21_bc65__testmultiplegenomes.RAST.CDS.1450, Aliivibrio_sp._A21_bc65__testmultiplegenomes.RAST.CDS.4170, Aliivibrio_sp._A21_bc65__testmultiplegenomes.RAST.CDS.997, Aliivibrio_sp._A21_bc65__testmultiplegenomes.RAST.CDS.2217, Aliivibrio_sp._A21_bc65__testmultiplegenomes.RAST.CDS.4172, Aliivibrio_sp._A21_bc65__testmultiplegenomes.RAST.CDS.4166, Aliivibrio_sp._A21_bc65__testmultiplegenomes.RAST.CDS.4171, Aliivibrio_sp._A21_bc65__testmultiplegenomes.RAST.CDS.1444, Aliivibrio_sp._A21_bc65__testmultiplegenomes.RAST.CDS.2218